One subsystem of SRR9275390.asm1 (Gibbons-Lab/2021_microbiome_course_data), a genome-scale metabolic model of an organism or community that the file does not name: 5 reactions and 3 genes.
The model file names no subsystems; reactions are grouped by the subsystem or pathway that their identifiers have in BiGG, VMH, KEGG or MetaCyc, so a group may be only a fragment of its pathway.

1. Dihydrofolate:NAD+ oxidoreductase, EC 1.5.1.3
   Folate + H+ + NADH -> 7,8-Dihydrofolate + NAD+  (cytosol)
   Genes: k141_16_106

2. Dihydroneopterin aldolase
   Dihydroneopterin -> 2 Amino 4 hydroxy 6 hydroxymethyl 7 8 dihydropteridine + Glycolaldehyde  (cytosol)
   Genes: k141_16_84

3. Dihydropteroate synthase
   2 Amino 4 hydroxy 6 hydroxymethyl 7 8 dihydropteridine + 4-Aminobenzoate -> Dihydropteroate + H2O  (cytosol)
   Genes: k141_16_85

4. 5,6,7,8-Tetrahydrofolate:NAD+ oxidoreductase, EC 1.5.1.3
   Folate + 2 H+ + 2 NADH -> 2 NAD+ + 5,6,7,8-Tetrahydrofolate  (cytosol)
   Genes: k141_16_106

5. 5,6,7,8-Tetrahydrofolate:NADP+ oxidoreductase, EC 1.5.1.3
   Folate + 2 H+ + 2 NADPH -> 2 NADP+ + 5,6,7,8-Tetrahydrofolate  (cytosol)
   Genes: k141_16_106

Genes: k141_16_106, k141_16_84, k141_16_85

Subsystem: Folate biosynthesis